Fatty acid biosynthesis in Parabacteroides merdae (metagenomic species pangenome msp_0027)
Subsystem of Gut microbiome atlas model msp_0027, a genome-scale metabolic model of Parabacteroides merdae (metagenomic species pangenome msp_0027). It holds 47 reactions.
The model file names no subsystems; reactions are grouped by the subsystem or pathway that their identifiers have in BiGG, VMH, KEGG or MetaCyc, so a group may be only a fragment of its pathway.

1. Acetyl-CoA:carbon-dioxide ligase (ADP-forming) (rxn00533), EC 6.4.1.2
   ATP + Acetyl-CoA + H2CO3 ⇌ ADP + Phosphate + H+ + Malonyl-CoA  (cytosol)

2. malonyl-ACP:[acyl-carrier-protein] transferase (rxn05465), EC 2.3.1.0, 2.3.1.39, 2.3.1.85, 2.3.1.86
   Malonyl-CoA + ACP ⇌ CoA + Malonyl-acyl-carrierprotein-  (cytosol)

3. Octanoyl-[acyl-carrier protein]:malonyl-[acyl-carrier-protein] (rxn05343), EC 2.3.1.41, 2.3.1.85, 2.3.1.86, 2.3.1.179, 2.3.1.180
   H+ + Octanoyl-ACP + Malonyl-acyl-carrierprotein- → CO2 + 3-oxodecanoyl-acp + ACP  (cytosol)

4. (3R)-3-Hydroxydecanoyl-[acyl-carrier-protein]:NADP+ oxidoreductase (rxn05338), EC 1.1.1.100, 2.3.1.85, 2.3.1.86
   NADPH + H+ + 3-oxodecanoyl-acp → NADP + (R)-3-Hydroxydecanoyl-[acyl-carrier protein]  (cytosol)

5. (3R)-3-Hydroxybutanoyl-[acyl-carrier-protein] hydro-lyase (rxn05333), EC 2.3.1.85, 2.3.1.86, 4.2.1.58, 4.2.1.60, 4.2.1.61
   (R)-3-Hydroxydecanoyl-[acyl-carrier protein] ⇌ H2O + (2E)-Decenoyl-[acp]  (cytosol)

6. Decanoyl-[acyl-carrier protein]:malonyl-CoA (rxn05327), EC 1.3.1.9, 2.3.1.86
   NADH + H+ + (2E)-Decenoyl-[acp] → NAD + Decanoyl-ACP  (cytosol)

7. Decanoyl-[acyl-carrier protein]:malonyl-[acyl-carrier-protein] (rxn05348), EC 2.3.1.41, 2.3.1.85, 2.3.1.86, 2.3.1.179, 2.3.1.180
   H+ + Decanoyl-ACP + Malonyl-acyl-carrierprotein- → CO2 + 3-oxododecanoyl-acp + ACP  (cytosol)

8. (3R)-3-Hydroxydodecanoyl-[acyl-carrier-protein]:NADP+ oxidoreductase (rxn05340), EC 1.1.1.100, 2.3.1.85, 2.3.1.86
   NADPH + H+ + 3-oxododecanoyl-acp → NADP + D-3-Hydroxydodecanoyl-[acp]  (cytosol)

9. (3R)-3-Hydroxybutanoyl-[acyl-carrier-protein] hydro-lyase (rxn05331), EC 2.3.1.85, 2.3.1.86, 4.2.1.58, 4.2.1.60, 4.2.1.61
   D-3-Hydroxydodecanoyl-[acp] ⇌ H2O + (2E)-Dodecenoyl-[acp]  (cytosol)

10. Dodecanoyl-[acyl-carrier protein]:malonyl-CoA (rxn05324), EC 1.3.1.9, 2.3.1.86
   NADH + H+ + (2E)-Dodecenoyl-[acp] → NAD + Dodecanoyl-ACP  (cytosol)

11. dodecanoyl-[acyl-carrier-protein]:malonyl-[acyl-carrier-protein] (rxn05345), EC 2.3.1.41, 2.3.1.85, 2.3.1.86, 2.3.1.179, 2.3.1.180
   H+ + Dodecanoyl-ACP + Malonyl-acyl-carrierprotein- → CO2 + 3-oxotetradecanoyl-acp + ACP  (cytosol)

12. (3R)-3-Hydroxytetradecanoyl-[acyl-carrier-protein]:NADP+ (rxn05342), EC 1.1.1.100, 2.3.1.85, 2.3.1.86
   NADPH + H+ + 3-oxotetradecanoyl-acp → NADP + HMA  (cytosol)

13. (3R)-3-Hydroxypalmitoyl-[acyl-carrier-protein] hydro-lyase (rxn05335), EC 2.3.1.85, 2.3.1.86, 4.2.1.61
   HMA ⇌ H2O + (2E)-Tetradecenoyl-[acp]  (cytosol)

14. Tetradecanoyl-[acyl-carrier protein]:malonyl-CoA (rxn05323), EC 1.3.1.9, 2.3.1.86
   NADH + H+ + (2E)-Tetradecenoyl-[acp] → NAD + Myristoyl-ACP  (cytosol)

15. Tetradecanoyl-[acyl-carrier protein]:malonyl-[acyl-carrier-protein] (rxn05344), EC 2.3.1.41, 2.3.1.85, 2.3.1.86, 2.3.1.179, 2.3.1.180
   H+ + Myristoyl-ACP + Malonyl-acyl-carrierprotein- → CO2 + 3-oxohexadecanoyl-acp + ACP  (cytosol)

16. (3R)-3-Hydroxypalmitoyl-[acyl-carrier-protein]:NADP+ oxidoreductase (rxn05336), EC 1.1.1.100, 2.3.1.85, 2.3.1.86
   NADPH + H+ + 3-oxohexadecanoyl-acp → NADP + R-3-hydroxypalmitoyl-acyl-carrierprotein-  (cytosol)

17. (3R)-3-Hydroxypalmitoyl-[acyl-carrier-protein] hydro-lyase (rxn05332), EC 2.3.1.85, 2.3.1.86, 4.2.1.61
   R-3-hydroxypalmitoyl-acyl-carrierprotein- ⇌ H2O + (2E)-Hexadecenoyl-[acp]  (cytosol)

18. Hexadecanoyl-[acyl-carrier protein]:malonyl-CoA (rxn05328), EC 1.3.1.9, 2.3.1.86
   NADH + H+ + (2E)-Hexadecenoyl-[acp] → NAD + hexadecanoyl-acp  (cytosol)

19. Oleoyl-[acyl-carrier-protein] hydrolase (rxn06033), EC 2.3.1.85, 3.1.2.14
   H2O + hexadecanoyl-acp → H+ + Palmitate + ACP  (cytosol)

20. Palmitate:CoA ligase (AMP-forming) (rxn00947), EC 6.2.1.3
   ATP + CoA + H+ + Palmitate → PPi + AMP + Palmitoyl-CoA  (cytosol)

21. Hexadecanoyl-[acyl-carrier protein:malonyl-CoA (rxn05354), EC 1.3.1.10, 2.3.1.85
   NADPH + H+ + (2E)-Hexadecenoyl-[acp] → NADP + hexadecanoyl-acp  (cytosol)

22. fatty-acyl-ACP hydrolase (rxn08434), EC 3.1.2.14
   H2O + Myristoyl-ACP → H+ + Myristic acid + ACP  (cytosol)

23. Tetradecanoyl-[acyl-carrier protein]:malonyl-CoA (rxn05351), EC 1.3.1.10, 2.3.1.85
   NADPH + H+ + (2E)-Tetradecenoyl-[acp] → NADP + Myristoyl-ACP  (cytosol)

24. Dodecanoyl-[acyl-carrier-protein] hydrolase (rxn06556), EC 3.1.2.21, 3.1.2.14
   H2O + Dodecanoyl-ACP → H+ + ddca + ACP  (cytosol)

25. Dodecanoyl-[acyl-carrier protein]: malonyl-CoA (rxn05355), EC 1.3.1.10, 2.3.1.85
   NADPH + H+ + (2E)-Dodecenoyl-[acp] → NADP + Dodecanoyl-ACP  (cytosol)

26. fatty-acyl-ACP hydrolase (rxn08433), EC 3.1.2.14, 3.1.2.-
   H2O + Decanoyl-ACP → H+ + Decanoate + ACP  (cytosol)

27. Decanoyl-[acyl-carrier protein]:malonyl-CoA (rxn05356), EC 1.3.1.10, 2.3.1.85
   NADPH + H+ + (2E)-Decenoyl-[acp] → NADP + Decanoyl-ACP  (cytosol)

28. butyryl-[acyl-carrier protein]:malonyl-[acyl-carrier-protein] (rxn05346), EC 2.3.1.41, 2.3.1.85, 2.3.1.86, 2.3.1.179, 2.3.1.180
   H+ + Butyryl-ACP + Malonyl-acyl-carrierprotein- → CO2 + 3-Oxohexanoyl-[acp] + ACP  (cytosol)

29. (3R)-3-Hydroxyhexanoyl-[acyl-carrier-protein]:NADP+ oxidoreductase (rxn05337), EC 1.1.1.100, 2.3.1.85, 2.3.1.86
   NADPH + H+ + 3-Oxohexanoyl-[acp] → NADP + D-3-Hydroxyhexanoyl-[acp]  (cytosol)

30. (3R)-3-Hydroxybutanoyl-[acyl-carrier-protein] hydro-lyase (rxn05330), EC 2.3.1.85, 2.3.1.86, 4.2.1.58
   D-3-Hydroxyhexanoyl-[acp] ⇌ H2O + (2E)-Hexenoyl-[acp]  (cytosol)

31. Hexanoyl-[acyl-carrier protein]:malonyl-CoA (rxn05326), EC 1.3.1.9, 2.3.1.86
   NADH + H+ + (2E)-Hexenoyl-[acp] → NAD + Hexanoyl-ACP  (cytosol)

32. hexanoyl-[acyl-carrier protein]:malonyl-[acyl-carrier-protein] (rxn05350), EC 2.3.1.41, 2.3.1.85, 2.3.1.86, 2.3.1.179, 2.3.1.180
   H+ + Hexanoyl-ACP + Malonyl-acyl-carrierprotein- → CO2 + 3-oxooctanoyl-acp + ACP  (cytosol)

33. (3R)-3-Hydroxyoctanoyl-[acyl-carrier-protein]:NADP+ oxidoreductase (rxn05341), EC 1.1.1.100, 2.3.1.85, 2.3.1.86
   NADPH + H+ + 3-oxooctanoyl-acp → NADP + (R)-3-Hydroxyoctanoyl-[acyl-carrier protein]  (cytosol)

34. (3R)-3-Hydroxybutanoyl-[acyl-carrier-protein] hydro-lyase (rxn05334), EC 2.3.1.85, 2.3.1.86, 4.2.1.58, 4.2.1.59, 4.2.1.61
   (R)-3-Hydroxyoctanoyl-[acyl-carrier protein] ⇌ H2O + (2E)-Octenoyl-[acp]  (cytosol)

35. Octanoyl-[acyl-carrier protein]:malonyl-CoA (rxn05325), EC 1.3.1.9, 2.3.1.86
   NADH + H+ + (2E)-Octenoyl-[acp] → NAD + Octanoyl-ACP  (cytosol)

36. fatty-acyl-ACP hydrolase (rxn08438), EC 3.1.2.14, 3.1.2.-
   H2O + Octanoyl-ACP → H+ + octanoate + ACP  (cytosol)

37. Octanoyl-[acyl-carrier protein]:malonyl-CoA (rxn05352), EC 1.3.1.10, 2.3.1.85
   NADPH + H+ + (2E)-Octenoyl-[acp] → NADP + Octanoyl-ACP  (cytosol)

38. Hexanoyl-[acyl-carrier protein]:oxoacyl- and enoyl-reducing and (rxn05357), EC 1.3.1.10, 2.3.1.85
   NADPH + H+ + (2E)-Hexenoyl-[acp] → NADP + Hexanoyl-ACP  (cytosol)

39. Acyl-[acyl-carrier-protein]:malonyl-[acyl-carrier-protein] (rxn05347), EC 2.3.1.41, 2.3.1.85, 2.3.1.86, 2.3.1.179, 2.3.1.180
   H+ + Malonyl-acyl-carrierprotein- + Acetyl-ACP → CO2 + Acetoacetyl-ACP + ACP  (cytosol)

40. (3R)-3-Hydroxybutanoyl-[acyl-carrier protein]:NADP+ oxidoreductase (rxn05339), EC 1.1.1.100, 2.3.1.85, 2.3.1.86
   NADP + (R)-3-Hydroxybutanoyl-[acyl-carrier protein] ⇌ NADPH + H+ + Acetoacetyl-ACP  (cytosol)

41. (3R)-3-Hydroxybutanoyl-[acyl-carrier-protein] hydro-lyase (rxn05329), EC 4.2.1.58
   (R)-3-Hydroxybutanoyl-[acyl-carrier protein] ⇌ H2O + But-2-enoyl-[acyl-carrier protein]  (cytosol)

42. Butyryl-[acyl-carrier protein]:malonyl-CoA (rxn05322), EC 1.3.1.9, 2.3.1.86
   NADH + H+ + But-2-enoyl-[acyl-carrier protein] → NAD + Butyryl-ACP  (cytosol)

43. Butyryl-[acyl-carrier protein]:malonyl-CoA (rxn05353), EC 1.3.1.10
   NADPH + H+ + But-2-enoyl-[acyl-carrier protein] → NADP + Butyryl-ACP  (cytosol)

44. Oleoyl-[acyl-carrier-protein] hydrolase (rxn06251), EC 3.1.2.14
   H2O + Octadecenoyl-ACP → H+ + Oleate + ACP  (cytosol)

45. 3oxoacyl-acp reductase (c18:0) (rxn07577), EC 1.1.1.100
   NADPH + H+ + 3-Oxostearoyl-[acp] → NADP + 3-Hydroxystearoyl-[acp]  (cytosol)

46. rxn07579, EC 1.3.1.-
   NADH + H+ + (2E)-Octadecenoyl-[acp] → NAD + Stearoyl-[acyl-carrier protein]  (cytosol)

47. fatty-acyl-ACP hydrolase (rxn09456), EC 3.1.2.14
   H2O + Octadecanoyl-ACP → H+ + ocdca + ACP  (cytosol)